A KEGG organism pathway
Organism: Nitratifractor salsuginis (Prokaryotes > Bacteria > Campylobacterota > Nitratifractor) (part 1 of 5)
Projected from a reference pathway through KEGG orthologs, so not all of it need apply to this organism.

Reaction sequence 1
(1) Acetyl-[acyl-carrier protein] + Malonyl-[acyl-carrier protein] <=> Acetoacetyl-[acp]. Acetyl-[acyl-carrier protein] + Malonyl-[acyl-carrier protein] <=> Acetoacetyl-[acp] + CO2 + Acyl-carrier protein (R04355, EC 2.3.1.179). Catalysed by 3-oxoacyl-[acyl-carrier-protein] synthase II: Nitsa_0524.
(2) Acetoacetyl-[acp] <=> (3R)-3-Hydroxybutanoyl-[acyl-carrier protein]. (3R)-3-Hydroxybutanoyl-[acyl-carrier protein] + NADP+ <=> Acetoacetyl-[acp] + NADPH + H+ (R04533, EC 1.1.1.100). Catalysed by 3-oxoacyl-[acyl-carrier protein] reductase: Nitsa_0489.
(3) (3R)-3-Hydroxybutanoyl-[acyl-carrier protein] <=> But-2-enoyl-[acyl-carrier protein]. (3R)-3-Hydroxybutanoyl-[acyl-carrier protein] <=> But-2-enoyl-[acyl-carrier protein] + H2O (R04428, EC 4.2.1.59). Catalysed by 3-hydroxyacyl-[acyl-carrier-protein] dehydratase: Nitsa_1217.
(4) But-2-enoyl-[acyl-carrier protein] <=> Butyryl-[acp]. Butyryl-[acp] + NAD+ <=> But-2-enoyl-[acyl-carrier protein] + NADH + H+ (R04429, EC 1.3.1.9). Catalysed by enoyl-[acyl-carrier protein] reductase I: Nitsa_1135. Alternatively: Butyryl-[acp] + NADP+ <=> But-2-enoyl-[acyl-carrier protein] + NADPH + H+ (R04430, EC 1.3.1.10). Catalysed by enoyl-[acyl-carrier protein] reductase I: Nitsa_1135.
(5) Butyryl-[acp] + Malonyl-[acyl-carrier protein] <=> 3-Oxohexanoyl-[acp]. Butyryl-[acp] + Malonyl-[acyl-carrier protein] <=> 3-Oxohexanoyl-[acp] + CO2 + Acyl-carrier protein (R04952, EC 2.3.1.179). Catalysed by 3-oxoacyl-[acyl-carrier-protein] synthase II: Nitsa_0524.
(6) 3-Oxohexanoyl-[acp] <=> (3R)-3-Hydroxyhexanoyl-[acyl-carrier protein]. (3R)-3-Hydroxyhexanoyl-[acyl-carrier protein] + NADP+ <=> 3-Oxohexanoyl-[acp] + NADPH + H+ (R04953, EC 1.1.1.100). Catalysed by 3-oxoacyl-[acyl-carrier protein] reductase: Nitsa_0489.
(7) (3R)-3-Hydroxyhexanoyl-[acyl-carrier protein] <=> trans-Hex-2-enoyl-[acp]. (3R)-3-Hydroxyhexanoyl-[acyl-carrier protein] <=> trans-Hex-2-enoyl-[acp] + H2O (R04954, EC 4.2.1.59). Catalysed by 3-hydroxyacyl-[acyl-carrier-protein] dehydratase: Nitsa_1217.
(8) trans-Hex-2-enoyl-[acp] <=> Hexanoyl-[acp]. Hexanoyl-[acp] + NAD+ <=> trans-Hex-2-enoyl-[acp] + NADH + H+ (R04955, EC 1.3.1.9). Catalysed by enoyl-[acyl-carrier protein] reductase I: Nitsa_1135. Alternatively: Hexanoyl-[acp] + NADP+ <=> trans-Hex-2-enoyl-[acp] + NADPH + H+ (R04956, EC 1.3.1.10). Catalysed by enoyl-[acyl-carrier protein] reductase I: Nitsa_1135.
(9) Hexanoyl-[acp] + Malonyl-[acyl-carrier protein] <=> 3-Oxooctanoyl-[acp]. Hexanoyl-[acp] + Malonyl-[acyl-carrier protein] <=> 3-Oxooctanoyl-[acp] + CO2 + Acyl-carrier protein (R04957, EC 2.3.1.179). Catalysed by 3-oxoacyl-[acyl-carrier-protein] synthase II: Nitsa_0524.
(10) 3-Oxooctanoyl-[acp] <=> (3R)-3-Hydroxyoctanoyl-[acyl-carrier protein]. (3R)-3-Hydroxyoctanoyl-[acyl-carrier protein] + NADP+ <=> 3-Oxooctanoyl-[acp] + NADPH + H+ (R04536, EC 1.1.1.100). Catalysed by 3-oxoacyl-[acyl-carrier protein] reductase: Nitsa_0489.
(11) (3R)-3-Hydroxyoctanoyl-[acyl-carrier protein] <=> trans-Oct-2-enoyl-[acp]. (3R)-3-Hydroxyoctanoyl-[acyl-carrier protein] <=> trans-Oct-2-enoyl-[acp] + H2O (R04537, EC 4.2.1.59). Catalysed by 3-hydroxyacyl-[acyl-carrier-protein] dehydratase: Nitsa_1217.
(12) trans-Oct-2-enoyl-[acp] <=> Octanoyl-[acp]. Octanoyl-[acp] + NAD+ <=> trans-Oct-2-enoyl-[acp] + NADH + H+ (R04958, EC 1.3.1.9). Catalysed by enoyl-[acyl-carrier protein] reductase I: Nitsa_1135. Alternatively: Octanoyl-[acp] + NADP+ <=> trans-Oct-2-enoyl-[acp] + NADPH + H+ (R04959, EC 1.3.1.10). Catalysed by enoyl-[acyl-carrier protein] reductase I: Nitsa_1135.
(13) Octanoyl-[acp] + Malonyl-[acyl-carrier protein] <=> 3-Oxodecanoyl-[acp]. Octanoyl-[acp] + Malonyl-[acyl-carrier protein] <=> 3-Oxodecanoyl-[acp] + CO2 + Acyl-carrier protein (R04960, EC 2.3.1.179). Catalysed by 3-oxoacyl-[acyl-carrier-protein] synthase II: Nitsa_0524.
(14) 3-Oxodecanoyl-[acp] <=> (3R)-3-Hydroxydecanoyl-[acyl-carrier protein]. (3R)-3-Hydroxydecanoyl-[acyl-carrier protein] + NADP+ <=> 3-Oxodecanoyl-[acp] + NADPH (R04534, EC 1.1.1.100). Catalysed by 3-oxoacyl-[acyl-carrier protein] reductase: Nitsa_0489.
(15) (3R)-3-Hydroxydecanoyl-[acyl-carrier protein] <=> trans-Dec-2-enoyl-[acp]. (3R)-3-Hydroxydecanoyl-[acyl-carrier protein] <=> trans-Dec-2-enoyl-[acp] + H2O (R04535, EC 4.2.1.59). Catalysed by 3-hydroxyacyl-[acyl-carrier-protein] dehydratase: Nitsa_1217.
(16) trans-Dec-2-enoyl-[acp] <=> Decanoyl-[acp]. Decanoyl-[acp] + NAD+ <=> trans-Dec-2-enoyl-[acp] + NADH + H+ (R04961, EC 1.3.1.9). Catalysed by enoyl-[acyl-carrier protein] reductase I: Nitsa_1135. Alternatively: Decanoyl-[acp] + NADP+ <=> trans-Dec-2-enoyl-[acp] + NADPH + H+ (R04962, EC 1.3.1.10). Catalysed by enoyl-[acyl-carrier protein] reductase I: Nitsa_1135.
(17) Decanoyl-[acp] + Malonyl-[acyl-carrier protein] <=> 3-Oxododecanoyl-[acp]. Decanoyl-[acp] + Malonyl-[acyl-carrier protein] <=> 3-Oxododecanoyl-[acp] + CO2 + Acyl-carrier protein (R04963, EC 2.3.1.179). Catalysed by 3-oxoacyl-[acyl-carrier-protein] synthase II: Nitsa_0524.
(18) 3-Oxododecanoyl-[acp] <=> (3R)-3-Hydroxydodecanoyl-[acyl-carrier protein]. (3R)-3-Hydroxydodecanoyl-[acyl-carrier protein] + NADP+ <=> 3-Oxododecanoyl-[acp] + NADPH + H+ (R04964, EC 1.1.1.100). Catalysed by 3-oxoacyl-[acyl-carrier protein] reductase: Nitsa_0489.
(19) (3R)-3-Hydroxydodecanoyl-[acyl-carrier protein] <=> trans-Dodec-2-enoyl-[acp]. (3R)-3-Hydroxydodecanoyl-[acyl-carrier protein] <=> trans-Dodec-2-enoyl-[acp] + H2O (R04965, EC 4.2.1.59). Catalysed by 3-hydroxyacyl-[acyl-carrier-protein] dehydratase: Nitsa_1217.
(20) trans-Dodec-2-enoyl-[acp] <=> Dodecanoyl-[acyl-carrier protein]. Dodecanoyl-[acyl-carrier protein] + NAD+ <=> trans-Dodec-2-enoyl-[acp] + NADH + H+ (R04724, EC 1.3.1.9). Catalysed by enoyl-[acyl-carrier protein] reductase I: Nitsa_1135. Alternatively: Dodecanoyl-[acyl-carrier protein] + NADP+ <=> trans-Dodec-2-enoyl-[acp] + NADPH + H+ (R04725, EC 1.3.1.10). Catalysed by enoyl-[acyl-carrier protein] reductase I: Nitsa_1135.
(21) Dodecanoyl-[acyl-carrier protein] + Malonyl-[acyl-carrier protein] <=> 3-Oxotetradecanoyl-[acp]. Dodecanoyl-[acyl-carrier protein] + Malonyl-[acyl-carrier protein] <=> 3-Oxotetradecanoyl-[acp] + CO2 + Acyl-carrier protein (R04726, EC 2.3.1.179). Catalysed by 3-oxoacyl-[acyl-carrier-protein] synthase II: Nitsa_0524.
(22) 3-Oxotetradecanoyl-[acp] <=> (3R)-3-Hydroxytetradecanoyl-[acyl-carrier protein]. (3R)-3-Hydroxytetradecanoyl-[acyl-carrier protein] + NADP+ <=> 3-Oxotetradecanoyl-[acp] + NADPH + H+ (R04566, EC 1.1.1.100). Catalysed by 3-oxoacyl-[acyl-carrier protein] reductase: Nitsa_0489.
(23) (3R)-3-Hydroxytetradecanoyl-[acyl-carrier protein] <=> trans-Tetradec-2-enoyl-[acp]. (3R)-3-Hydroxytetradecanoyl-[acyl-carrier protein] <=> trans-Tetradec-2-enoyl-[acp] + H2O (R04568, EC 4.2.1.59). Catalysed by 3-hydroxyacyl-[acyl-carrier-protein] dehydratase: Nitsa_1217.
(24) trans-Tetradec-2-enoyl-[acp] <=> Tetradecanoyl-[acp]. Tetradecanoyl-[acp] + NAD+ <=> trans-Tetradec-2-enoyl-[acp] + NADH + H+ (R04966, EC 1.3.1.9). Catalysed by enoyl-[acyl-carrier protein] reductase I: Nitsa_1135. Alternatively: Tetradecanoyl-[acp] + NADP+ <=> trans-Tetradec-2-enoyl-[acp] + NADPH + H+ (R04967, EC 1.3.1.10). Catalysed by enoyl-[acyl-carrier protein] reductase I: Nitsa_1135.
(25) Tetradecanoyl-[acp] + Malonyl-[acyl-carrier protein] <=> 3-Oxohexadecanoyl-[acp]. Tetradecanoyl-[acp] + Malonyl-[acyl-carrier protein] <=> 3-Oxohexadecanoyl-[acp] + CO2 + Acyl-carrier protein (R04968, EC 2.3.1.179). Catalysed by 3-oxoacyl-[acyl-carrier-protein] synthase II: Nitsa_0524.
(26) 3-Oxohexadecanoyl-[acp] <=> (3R)-3-Hydroxypalmitoyl-[acyl-carrier protein]. (3R)-3-Hydroxypalmitoyl-[acyl-carrier protein] + NADP+ <=> 3-Oxohexadecanoyl-[acp] + NADPH + H+ (R04543, EC 1.1.1.100). Catalysed by 3-oxoacyl-[acyl-carrier protein] reductase: Nitsa_0489.
(27) (3R)-3-Hydroxypalmitoyl-[acyl-carrier protein] <=> trans-Hexadec-2-enoyl-[acp]. (3R)-3-Hydroxypalmitoyl-[acyl-carrier protein] <=> trans-Hexadec-2-enoyl-[acp] + H2O (R04544, EC 4.2.1.59). Catalysed by 3-hydroxyacyl-[acyl-carrier-protein] dehydratase: Nitsa_1217.
(28) trans-Hexadec-2-enoyl-[acp] <=> Hexadecanoyl-[acp]. Hexadecanoyl-[acp] + NAD+ <=> trans-Hexadec-2-enoyl-[acp] + NADH + H+ (R04969, EC 1.3.1.9). Catalysed by enoyl-[acyl-carrier protein] reductase I: Nitsa_1135. Alternatively: Hexadecanoyl-[acp] + NADP+ <=> trans-Hexadec-2-enoyl-[acp] + NADPH + H+ (R04970, EC 1.3.1.10). Catalysed by enoyl-[acyl-carrier protein] reductase I: Nitsa_1135.

Reaction sequence 2 (genes listed for only part of it)
(1) Acetyl-CoA + Oxaloacetate <=> Citrate. Citrate + CoA <=> Acetyl-CoA + H2O + Oxaloacetate (R00351, EC 2.3.3.1). Catalysed by citrate synthase: Nitsa_1267.
(2) Citrate <=> Isocitrate. Citrate <=> cis-Aconitate + H2O (R01325, EC 4.2.1.3). Catalysed by aconitate hydratase 2 / 2-methylisocitrate dehydratase: Nitsa_0783. Then: Isocitrate <=> cis-Aconitate + H2O (R01900, EC 4.2.1.3). Catalysed by aconitate hydratase 2 / 2-methylisocitrate dehydratase: Nitsa_0783. Alternatively: Citrate <=> Isocitrate (R01324, EC 4.2.1.3). Catalysed by aconitate hydratase 2 / 2-methylisocitrate dehydratase: Nitsa_0783.
(3) Isocitrate <=> 2-Oxoglutarate. Isocitrate + NADP+ <=> Oxalosuccinate + NADPH + H+ (R01899, EC 1.1.1.42). Catalysed by isocitrate dehydrogenase: Nitsa_0355. Then: Oxalosuccinate <=> 2-Oxoglutarate + CO2 (R00268, EC 1.1.1.42). Catalysed by isocitrate dehydrogenase: Nitsa_0355. Alternatively: Isocitrate + NADP+ <=> 2-Oxoglutarate + CO2 + NADPH + H+ (R00267, EC 1.1.1.42). Catalysed by isocitrate dehydrogenase: Nitsa_0355.
(4) 2-Oxoglutarate + Enzyme N6-(lipoyl)lysine => [Dihydrolipoyllysine-residue succinyltransferase] S-succinyldihydrolipoyllysine. Reaction R00621 then R03316 or R01700. No gene is listed for this step.
(5) [Dihydrolipoyllysine-residue succinyltransferase] S-succinyldihydrolipoyllysine => Succinyl-CoA + Enzyme N6-(dihydrolipoyl)lysine. Reaction R02570. No gene is listed for this step.
(6) Enzyme N6-(dihydrolipoyl)lysine <=> Enzyme N6-(lipoyl)lysine. Enzyme N6-(dihydrolipoyl)lysine + NAD+ <=> Enzyme N6-(lipoyl)lysine + NADH + H+ (R07618, EC 1.8.1.4). Catalysed by dihydrolipoyl dehydrogenase: Nitsa_1000.
Alternative to steps 4-5: 2-Oxoglutarate <=> Succinyl-CoA. 2 Reduced ferredoxin + Succinyl-CoA + CO2 + 2 H+ <=> 2 Oxidized ferredoxin + 2-Oxoglutarate + CoA (R01197, EC 1.2.7.11, 1.2.7.3). Catalysed by 2-oxoglutarate/2-oxoacid ferredoxin oxidoreductase subunit alpha: Nitsa_0371; 2-oxoglutarate/2-oxoacid ferredoxin oxidoreductase subunit beta: Nitsa_0372; 2-oxoglutarate ferredoxin oxidoreductase subunit delta: Nitsa_0370; 2-oxoglutarate ferredoxin oxidoreductase subunit gamma: Nitsa_0373.
(7) Succinyl-CoA <=> Succinate. ATP + Succinate + CoA <=> ADP + Orthophosphate + Succinyl-CoA (R00405, EC 6.2.1.5). Catalysed by succinyl-CoA synthetase alpha subunit: Nitsa_0360; succinyl-CoA synthetase beta subunit: Nitsa_0359.
(8) Succinate <=> Fumarate. Quinone + Succinate <=> Hydroquinone + Fumarate (R02164, EC 1.3.5.1). Catalysed by succinate dehydrogenase flavoprotein subunit: Nitsa_1313; succinate dehydrogenase flavoprotein subunit: Nitsa_0239, Nitsa_1072; succinate dehydrogenase iron-sulfur subunit: Nitsa_1071; succinate dehydrogenase cytochrome b subunit: Nitsa_1070; succinate dehydrogenase iron-sulfur subunit: Nitsa_1312; succinate dehydrogenase subunit C: Nitsa_1314.
(9) Fumarate <=> (S)-Malate. (S)-Malate <=> Fumarate + H2O (R01082, EC 4.2.1.2). Catalysed by fumarate hydratase subunit alpha: Nitsa_0357; fumarate hydratase subunit beta: Nitsa_0358.
(10) (S)-Malate <=> Oxaloacetate. (S)-Malate + NAD+ <=> Oxaloacetate + NADH + H+ (R00342, EC 1.1.1.37). Catalysed by malate dehydrogenase: Nitsa_0356.

Reaction sequence 3
(1) Pyruvate <=> (S)-2-Acetolactate. (S)-2-Acetolactate + CO2 <=> 2 Pyruvate (R00226, EC 2.2.1.6). Catalysed by acetolactate synthase I/II/III large subunit: Nitsa_0477, Nitsa_2033; acetolactate synthase I/III small subunit: Nitsa_0478.
(2) (S)-2-Acetolactate <=> 3-Hydroxy-3-methyl-2-oxobutanoic acid (R05071, EC 1.1.1.86). Catalysed by ketol-acid reductoisomerase: Nitsa_0379.
(3) 3-Hydroxy-3-methyl-2-oxobutanoic acid => (R)-2,3-Dihydroxy-3-methylbutanoate. (R)-2,3-Dihydroxy-3-methylbutanoate + NADP+ <=> 3-Hydroxy-3-methyl-2-oxobutanoic acid + NADPH + H+ (R04440, EC 1.1.1.86). Catalysed by ketol-acid reductoisomerase: Nitsa_0379.
Alternative to steps 2-3: (S)-2-Acetolactate => (R)-2,3-Dihydroxy-3-methylbutanoate. (R)-2,3-Dihydroxy-3-methylbutanoate + NADP+ <=> (S)-2-Acetolactate + NADPH + H+ (R04439, EC 1.1.1.86). Catalysed by ketol-acid reductoisomerase: Nitsa_0379.
(4) (R)-2,3-Dihydroxy-3-methylbutanoate <=> 3-Methyl-2-oxobutanoic acid. (R)-2,3-Dihydroxy-3-methylbutanoate <=> 3-Methyl-2-oxobutanoic acid + H2O (R04441, EC 4.2.1.9). Catalysed by dihydroxy-acid dehydratase: Nitsa_0038.
(5) 3-Methyl-2-oxobutanoic acid <=> L-Valine. L-Valine + 2-Oxoglutarate <=> 3-Methyl-2-oxobutanoic acid + L-Glutamate (R01214, EC 2.6.1.42). Catalysed by branched-chain amino acid aminotransferase: Nitsa_0585.
(6) New starting compound: 2-Oxobutanoate <=> (S)-2-Aceto-2-hydroxybutanoate. Pyruvate + 2-Oxobutanoate <=> (S)-2-Aceto-2-hydroxybutanoate + CO2 (R08648, EC 2.2.1.6). Catalysed by acetolactate synthase I/II/III large subunit: Nitsa_0477, Nitsa_2033; acetolactate synthase I/III small subunit: Nitsa_0478.
(7) (S)-2-Aceto-2-hydroxybutanoate <=> (R)-3-Hydroxy-3-methyl-2-oxopentanoate (R05069, EC 1.1.1.86). Catalysed by ketol-acid reductoisomerase: Nitsa_0379.
(8) (R)-3-Hydroxy-3-methyl-2-oxopentanoate => (R)-2,3-Dihydroxy-3-methylpentanoate. (R)-2,3-Dihydroxy-3-methylpentanoate + NADP+ <=> (R)-3-Hydroxy-3-methyl-2-oxopentanoate + NADPH + H+ (R05068, EC 1.1.1.86). Catalysed by ketol-acid reductoisomerase: Nitsa_0379.
(9) (R)-2,3-Dihydroxy-3-methylpentanoate <=> (S)-3-Methyl-2-oxopentanoic acid. (R)-2,3-Dihydroxy-3-methylpentanoate <=> (S)-3-Methyl-2-oxopentanoic acid + H2O (R05070, EC 4.2.1.9). Catalysed by dihydroxy-acid dehydratase: Nitsa_0038.
(10) (S)-3-Methyl-2-oxopentanoic acid <=> L-Isoleucine. L-Isoleucine + 2-Oxoglutarate <=> (S)-3-Methyl-2-oxopentanoic acid + L-Glutamate (R02199, EC 2.6.1.42). Catalysed by branched-chain amino acid aminotransferase: Nitsa_0585.

Reaction sequence 4
(1) 5-Phospho-alpha-D-ribose 1-diphosphate <=> 1-(5-Phospho-D-ribosyl)-ATP. 1-(5-Phospho-D-ribosyl)-ATP + Diphosphate <=> ATP + 5-Phospho-alpha-D-ribose 1-diphosphate (R01071, EC 2.4.2.17). Catalysed by ATP phosphoribosyltransferase: Nitsa_0528.
(2) 1-(5-Phospho-D-ribosyl)-ATP <=> Phosphoribosyl-AMP. 1-(5-Phospho-D-ribosyl)-ATP + H2O <=> Phosphoribosyl-AMP + Diphosphate (R04035, EC 3.6.1.31). Catalysed by phosphoribosyl-AMP cyclohydrolase / phosphoribosyl-ATP pyrophosphohydrolase: phosphoribosyl-AMP cyclohydrolase (Nitsa_0583).
(3) Phosphoribosyl-AMP <=> 5-(5-Phospho-D-ribosylaminoformimino)-1-(5-phosphoribosyl)-imidazole-4-carboxamide. Phosphoribosyl-AMP + H2O <=> 5-(5-Phospho-D-ribosylaminoformimino)-1-(5-phosphoribosyl)-imidazole-4-carboxamide (R04037, EC 3.5.4.19). Catalysed by phosphoribosyl-AMP cyclohydrolase / phosphoribosyl-ATP pyrophosphohydrolase: phosphoribosyl-AMP cyclohydrolase.
(4) 5-(5-Phospho-D-ribosylaminoformimino)-1-(5-phosphoribosyl)-imidazole-4-carboxamide <=> N-(5'-Phospho-D-1'-ribulosylformimino)-5-amino-1-(5''-phospho-D-ribosyl)-4-imidazolecarboxamide (R04640, EC 5.3.1.16). Catalysed by phosphoribosylformimino-5-aminoimidazole carboxamide ribotide isomerase: Nitsa_1686.
(5) N-(5'-Phospho-D-1'-ribulosylformimino)-5-amino-1-(5''-phospho-D-ribosyl)-4-imidazolecarboxamide <=> D-erythro-1-(Imidazol-4-yl)glycerol 3-phosphate. N-(5'-Phospho-D-1'-ribulosylformimino)-5-amino-1-(5''-phospho-D-ribosyl)-4-imidazolecarboxamide + L-Glutamine <=> D-erythro-1-(Imidazol-4-yl)glycerol 3-phosphate + 1-(5'-Phosphoribosyl)-5-amino-4-imidazolecarboxamide + L-Glutamate (R04558, EC 4.3.2.10). Catalysed by imidazole glycerol-phosphate synthase subunit HisF: Nitsa_0062; imidazole glycerol-phosphate synthase subunit HisH: Nitsa_1685.
(6) D-erythro-1-(Imidazol-4-yl)glycerol 3-phosphate <=> 3-(Imidazol-4-yl)-2-oxopropyl phosphate. D-erythro-1-(Imidazol-4-yl)glycerol 3-phosphate <=> 3-(Imidazol-4-yl)-2-oxopropyl phosphate + H2O (R03457, EC 4.2.1.19). Catalysed by imidazoleglycerol-phosphate dehydratase: Nitsa_0940.
(7) 3-(Imidazol-4-yl)-2-oxopropyl phosphate <=> L-Histidinol phosphate. L-Histidinol phosphate + 2-Oxoglutarate <=> 3-(Imidazol-4-yl)-2-oxopropyl phosphate + L-Glutamate (R03243, EC 2.6.1.9). Catalysed by histidinol-phosphate aminotransferase: Nitsa_0295.
(8) L-Histidinol phosphate <=> L-Histidinol. L-Histidinol phosphate + H2O <=> L-Histidinol + Orthophosphate (R03013, EC 3.1.3.15). Catalysed by histidinol-phosphatase (PHP family): Nitsa_0689.
(9) L-Histidinol <=> L-Histidinal. L-Histidinol + NAD+ <=> L-Histidinal + NADH + H+ (R03012, EC 1.1.1.23). Catalysed by histidinol dehydrogenase: Nitsa_1362.
(10) L-Histidinal <=> L-Histidine. L-Histidinal + H2O + NAD+ <=> L-Histidine + NADH + H+ (R01163, EC 1.1.1.23). Catalysed by histidinol dehydrogenase: Nitsa_1362.

Reaction sequence 5
(1) L-Aspartate <=> 4-Phospho-L-aspartate. ATP + L-Aspartate <=> ADP + 4-Phospho-L-aspartate (R00480, EC 2.7.2.4). Catalysed by aspartate kinase: Nitsa_0638.
(2) 4-Phospho-L-aspartate <=> L-Aspartate 4-semialdehyde. L-Aspartate 4-semialdehyde + Orthophosphate + NADP+ <=> 4-Phospho-L-aspartate + NADPH + H+ (R02291, EC 1.2.1.11). Catalysed by aspartate-semialdehyde dehydrogenase: Nitsa_1012.
(3) L-Aspartate 4-semialdehyde <=> (2S,4S)-4-Hydroxy-2,3,4,5-tetrahydrodipicolinate. L-Aspartate 4-semialdehyde + Pyruvate <=> (2S,4S)-4-Hydroxy-2,3,4,5-tetrahydrodipicolinate + H2O (R10147, EC 4.3.3.7). Catalysed by 4-hydroxy-tetrahydrodipicolinate synthase: Nitsa_0919.
(4) (2S,4S)-4-Hydroxy-2,3,4,5-tetrahydrodipicolinate <=> 2,3,4,5-Tetrahydrodipicolinate. 2,3,4,5-Tetrahydrodipicolinate + NAD+ + H2O <=> (2S,4S)-4-Hydroxy-2,3,4,5-tetrahydrodipicolinate + NADH + H+ (R04198, EC 1.17.1.8). Catalysed by 4-hydroxy-tetrahydrodipicolinate reductase: Nitsa_0666. Alternatively: 2,3,4,5-Tetrahydrodipicolinate + NADP+ + H2O <=> (2S,4S)-4-Hydroxy-2,3,4,5-tetrahydrodipicolinate + NADPH + H+ (R04199, EC 1.17.1.8). Catalysed by 4-hydroxy-tetrahydrodipicolinate reductase: Nitsa_0666.
(5) 2,3,4,5-Tetrahydrodipicolinate <=> N-Succinyl-2-L-amino-6-oxoheptanedioate. Succinyl-CoA + 2,3,4,5-Tetrahydrodipicolinate + H2O <=> CoA + N-Succinyl-2-L-amino-6-oxoheptanedioate (R04365, EC 2.3.1.117). Catalysed by 2,3,4,5-tetrahydropyridine-2,6-dicarboxylate N-succinyltransferase: Nitsa_1883.
(6) N-Succinyl-2-L-amino-6-oxoheptanedioate <=> N-Succinyl-LL-2,6-diaminoheptanedioate. N-Succinyl-LL-2,6-diaminoheptanedioate + 2-Oxoglutarate <=> N-Succinyl-2-L-amino-6-oxoheptanedioate + L-Glutamate (R04475, EC 2.6.1.17). Catalysed by acetylornithine/N-succinyldiaminopimelate aminotransferase: Nitsa_1629.
(7) N-Succinyl-LL-2,6-diaminoheptanedioate <=> LL-2,6-Diaminoheptanedioate. N-Succinyl-LL-2,6-diaminoheptanedioate + H2O <=> Succinate + LL-2,6-Diaminoheptanedioate (R02734, EC 3.5.1.18). Catalysed by succinyl-diaminopimelate desuccinylase: Nitsa_1649.
(8) LL-2,6-Diaminoheptanedioate <=> meso-2,6-Diaminoheptanedioate (R02735, EC 5.1.1.7). Catalysed by diaminopimelate epimerase: Nitsa_0032.
(9) meso-2,6-Diaminoheptanedioate <=> L-Lysine. meso-2,6-Diaminoheptanedioate <=> L-Lysine + CO2 (R00451, EC 4.1.1.20). Catalysed by diaminopimelate decarboxylase: Nitsa_0293, Nitsa_1537.

Reaction sequence 6
(1) L-Glutamate <=> L-Glutamyl-tRNA(Glu). tRNA(Glu) + L-Glutamate + ATP <=> L-Glutamyl-tRNA(Glu) + Diphosphate + AMP (R05578, EC 6.1.1.17). Catalysed by glutamyl-tRNA synthetase: Nitsa_1315, Nitsa_1987.
(2) L-Glutamyl-tRNA(Glu) <=> (S)-4-Amino-5-oxopentanoate. L-Glutamyl-tRNA(Glu) + NADPH + H+ <=> (S)-4-Amino-5-oxopentanoate + tRNA(Glu) + NADP+ (R04109, EC 1.2.1.70). Catalysed by glutamyl-tRNA reductase: Nitsa_0900.
(3) (S)-4-Amino-5-oxopentanoate <=> 5-Aminolevulinate. 5-Aminolevulinate <=> (S)-4-Amino-5-oxopentanoate (R02272, EC 5.4.3.8). Catalysed by glutamate-1-semialdehyde 2,1-aminomutase: Nitsa_0744.
(4) 5-Aminolevulinate <=> Porphobilinogen. 2 5-Aminolevulinate <=> Porphobilinogen + 2 H2O (R00036, EC 4.2.1.24). Catalysed by porphobilinogen synthase: Nitsa_1920.
(5) Porphobilinogen <=> Hydroxymethylbilane. 4 Porphobilinogen + H2O <=> Hydroxymethylbilane + 4 Ammonia (R00084, EC 2.5.1.61). Catalysed by hydroxymethylbilane synthase: Nitsa_0904.
(6) Hydroxymethylbilane <=> Uroporphyrinogen III. Hydroxymethylbilane <=> Uroporphyrinogen III + H2O (R03165, EC 4.2.1.75). Catalysed by uroporphyrinogen-III synthase: Nitsa_0456.
(7) Uroporphyrinogen III <=> Coproporphyrinogen III. Uroporphyrinogen III <=> Coproporphyrinogen III + 4 CO2 (R03197, EC 4.1.1.37). Catalysed by uroporphyrinogen decarboxylase: Nitsa_1010.
(8) Coproporphyrinogen III <=> Protoporphyrinogen IX. Coproporphyrinogen III + 2 S-Adenosyl-L-methionine <=> Protoporphyrinogen IX + 2 CO2 + 2 L-Methionine + 2 5'-Deoxyadenosine (R06895, EC 1.3.98.3). Catalysed by oxygen-independent coproporphyrinogen III oxidase: Nitsa_0259.
(9) Protoporphyrinogen IX <=> Protoporphyrin. Protoporphyrinogen IX + 3 Acceptor <=> Protoporphyrin + 3 Reduced acceptor (R12605, EC 1.3.99.-). Catalysed by protoporphyrinogen IX oxidase: Nitsa_0728.
(10) Protoporphyrin <=> Heme. Protoporphyrin + Fe2+ <=> Heme + 2 H+ (R00310, EC 4.98.1.1). Catalysed by protoporphyrin/coproporphyrin ferrochelatase: Nitsa_1107.

Reaction sequence 7
(1) ADP <=> dADP. dADP + Thioredoxin disulfide + H2O <=> Thioredoxin + ADP (R02017, EC 1.17.4.1). Catalysed by ribonucleoside-diphosphate reductase alpha chain: Nitsa_0068; ribonucleoside-diphosphate reductase beta chain: Nitsa_1364.
(2) dADP <=> dATP. ATP + dADP <=> ADP + dATP (R01137, EC 2.7.4.6). Catalysed by nucleoside-diphosphate kinase: Nitsa_0300.
(3) New starting compound: GDP <=> dGDP. dGDP + Thioredoxin disulfide + H2O <=> GDP + Thioredoxin (R02019, EC 1.17.4.1). Catalysed by ribonucleoside-diphosphate reductase alpha chain: Nitsa_0068; ribonucleoside-diphosphate reductase beta chain: Nitsa_1364.
(4) dGDP <=> dGTP. ATP + dGDP <=> ADP + dGTP (R01857, EC 2.7.4.6). Catalysed by nucleoside-diphosphate kinase: Nitsa_0300.
(5) New starting compound: CDP <=> dCDP. dCDP + Thioredoxin disulfide + H2O <=> Thioredoxin + CDP (R02024, EC 1.17.4.1). Catalysed by ribonucleoside-diphosphate reductase alpha chain: Nitsa_0068; ribonucleoside-diphosphate reductase beta chain: Nitsa_1364.
(6) dCDP <=> dCTP. ATP + dCDP <=> ADP + dCTP (R02326, EC 2.7.4.6). Catalysed by nucleoside-diphosphate kinase: Nitsa_0300.
(7) New starting compound: UDP <=> dUDP. dUDP + Thioredoxin disulfide + H2O <=> Thioredoxin + UDP (R02018, EC 1.17.4.1). Catalysed by ribonucleoside-diphosphate reductase alpha chain: Nitsa_0068; ribonucleoside-diphosphate reductase beta chain: Nitsa_1364.
(8) dUDP <=> dUTP. ATP + dUDP <=> ADP + dUTP (R02331, EC 2.7.4.6). Catalysed by nucleoside-diphosphate kinase: Nitsa_0300.

Reaction sequence 8
(1) Oxaloacetate <=> Phosphoenolpyruvate. ATP + Oxaloacetate <=> ADP + Phosphoenolpyruvate + CO2 (R00341, EC 4.1.1.49). Catalysed by phosphoenolpyruvate carboxykinase (ATP): Nitsa_1254.
(2) Phosphoenolpyruvate <=> 2-Phospho-D-glycerate. 2-Phospho-D-glycerate <=> Phosphoenolpyruvate + H2O (R00658, EC 4.2.1.11). Catalysed by enolase 1/2/3: Nitsa_0198, Nitsa_0973.
(3) 2-Phospho-D-glycerate <=> 3-Phospho-D-glycerate (R01518, EC 5.4.2.11, 5.4.2.12). Catalysed by 2,3-bisphosphoglycerate-dependent phosphoglycerate mutase: Nitsa_0994; 2,3-bisphosphoglycerate-independent phosphoglycerate mutase: Nitsa_0488.
(4) 3-Phospho-D-glycerate <=> 3-Phospho-D-glyceroyl phosphate. ATP + 3-Phospho-D-glycerate <=> ADP + 3-Phospho-D-glyceroyl phosphate (R01512, EC 2.7.2.3). Catalysed by phosphoglycerate kinase: Nitsa_0187.
(5) 3-Phospho-D-glyceroyl phosphate <=> D-Glyceraldehyde 3-phosphate. D-Glyceraldehyde 3-phosphate + Orthophosphate + NAD+ <=> 3-Phospho-D-glyceroyl phosphate + NADH + H+ (R01061, EC 1.2.1.12). Catalysed by glyceraldehyde 3-phosphate dehydrogenase (phosphorylating): Nitsa_1465.
(6) D-Glyceraldehyde 3-phosphate <=> Glycerone phosphate (R01015, EC 5.3.1.1). Catalysed by triosephosphate isomerase (TIM): Nitsa_0188.
(7) Glycerone phosphate + D-Glyceraldehyde 3-phosphate <=> D-Fructose 1,6-bisphosphate. D-Fructose 1,6-bisphosphate <=> Glycerone phosphate + D-Glyceraldehyde 3-phosphate (R01068, EC 4.1.2.13). Catalysed by fructose-bisphosphate aldolase, class II: Nitsa_1365; fructose-bisphosphate aldolase / 6-deoxy-5-ketofructose 1-phosphate synthase: Nitsa_0969.
(8) D-Fructose 1,6-bisphosphate <=> D-Fructose 6-phosphate. D-Fructose 1,6-bisphosphate + H2O <=> D-Fructose 6-phosphate + Orthophosphate (R00762, EC 3.1.3.11). Catalysed by fructose-1,6-bisphosphatase I: Nitsa_1093.

Reaction sequence 9
(1) GTP <=> Formamidopyrimidine nucleoside triphosphate. GTP + H2O <=> Formamidopyrimidine nucleoside triphosphate (R00428, EC 3.5.4.16). Catalysed by GTP cyclohydrolase IA: Nitsa_0008; GTP cyclohydrolase I: Nitsa_0698.
(2) Formamidopyrimidine nucleoside triphosphate <=> 2,5-Diaminopyrimidine nucleoside triphosphate. Formamidopyrimidine nucleoside triphosphate + H2O <=> 2,5-Diaminopyrimidine nucleoside triphosphate + Formate (R05046, EC 3.5.4.16). Catalysed by GTP cyclohydrolase IA: Nitsa_0008; GTP cyclohydrolase I: Nitsa_0698.
(3) 2,5-Diaminopyrimidine nucleoside triphosphate <=> 2,5-Diamino-6-(5'-triphosphoryl-3',4'-trihydroxy-2'-oxopentyl)-amino-4-oxopyrimidine (R05048, EC 3.5.4.16). Catalysed by GTP cyclohydrolase IA: Nitsa_0008; GTP cyclohydrolase I: Nitsa_0698.
(4) 2,5-Diamino-6-(5'-triphosphoryl-3',4'-trihydroxy-2'-oxopentyl)-amino-4-oxopyrimidine <=> 7,8-Dihydroneopterin 3'-triphosphate. 7,8-Dihydroneopterin 3'-triphosphate + H2O <=> 2,5-Diamino-6-(5'-triphosphoryl-3',4'-trihydroxy-2'-oxopentyl)-amino-4-oxopyrimidine (R04639, EC 3.5.4.16). Catalysed by GTP cyclohydrolase IA: Nitsa_0008; GTP cyclohydrolase I: Nitsa_0698.
(5) 7,8-Dihydroneopterin 3'-triphosphate <=> 6-Carboxy-5,6,7,8-tetrahydropterin. 7,8-Dihydroneopterin 3'-triphosphate + H2O <=> 6-Carboxy-5,6,7,8-tetrahydropterin + Acetaldehyde + Triphosphate (R09959, EC 4.1.2.50). Catalysed by 6-pyruvoyltetrahydropterin/6-carboxytetrahydropterin synthase: Nitsa_0731.
(6) 6-Carboxy-5,6,7,8-tetrahydropterin <=> 7-Carboxy-7-carbaguanine. 6-Carboxy-5,6,7,8-tetrahydropterin <=> 7-Carboxy-7-carbaguanine + Ammonia (R10002, EC 4.3.99.3). Catalysed by 7-carboxy-7-deazaguanine synthase: Nitsa_1859.
(7) 7-Carboxy-7-carbaguanine <=> 7-Cyano-7-carbaguanine. 2 ATP + Ammonia + 7-Carboxy-7-carbaguanine <=> 2 AMP + 2 Diphosphate + 7-Cyano-7-carbaguanine (R09978, EC 6.3.4.20). Catalysed by 7-cyano-7-deazaguanine synthase: Nitsa_1525.
(8) 7-Cyano-7-carbaguanine <=> 7-Aminomethyl-7-carbaguanine. 7-Aminomethyl-7-carbaguanine + 2 NADP+ <=> 7-Cyano-7-carbaguanine + 2 NADPH + 2 H+ (R07605, EC 1.7.1.13). Catalysed by 7-cyano-7-deazaguanine reductase: Nitsa_1980.

Reaction sequence 10
(1) Phosphoenolpyruvate + D-Erythrose 4-phosphate <=> 2-Dehydro-3-deoxy-D-arabino-heptonate 7-phosphate. Phosphoenolpyruvate + D-Erythrose 4-phosphate + H2O <=> 2-Dehydro-3-deoxy-D-arabino-heptonate 7-phosphate + Orthophosphate (R01826, EC 2.5.1.54). Catalysed by 3-deoxy-7-phosphoheptulonate synthase: Nitsa_0532.
(2) 2-Dehydro-3-deoxy-D-arabino-heptonate 7-phosphate <=> 3-Dehydroquinate. 2-Dehydro-3-deoxy-D-arabino-heptonate 7-phosphate <=> 3-Dehydroquinate + Orthophosphate (R03083, EC 4.2.3.4). Catalysed by 3-dehydroquinate synthase: Nitsa_1289.
(3) 3-Dehydroquinate <=> 3-Dehydroshikimate. 3-Dehydroquinate <=> 3-Dehydroshikimate + H2O (R03084, EC 4.2.1.10). Catalysed by 3-dehydroquinate dehydratase II: Nitsa_1348.
(4) 3-Dehydroshikimate <=> Shikimate. Shikimate + NADP+ <=> 3-Dehydroshikimate + NADPH + H+ (R02413, EC 1.1.1.25). Catalysed by shikimate dehydrogenase: Nitsa_0690.
(5) Shikimate <=> Shikimate 3-phosphate. ATP + Shikimate <=> ADP + Shikimate 3-phosphate (R02412, EC 2.7.1.71). Catalysed by shikimate kinase: Nitsa_1954.
(6) Shikimate 3-phosphate <=> 5-O-(1-Carboxyvinyl)-3-phosphoshikimate. Phosphoenolpyruvate + Shikimate 3-phosphate <=> Orthophosphate + 5-O-(1-Carboxyvinyl)-3-phosphoshikimate (R03460, EC 2.5.1.19). Catalysed by 3-phosphoshikimate 1-carboxyvinyltransferase: Nitsa_0329.
(7) 5-O-(1-Carboxyvinyl)-3-phosphoshikimate <=> Chorismate. 5-O-(1-Carboxyvinyl)-3-phosphoshikimate <=> Chorismate + Orthophosphate (R01714, EC 4.2.3.5). Catalysed by chorismate synthase: Nitsa_2070.

Reaction sequence 11
(1) D-Fructose 6-phosphate <=> D-Glucosamine 6-phosphate. L-Glutamine + D-Fructose 6-phosphate <=> L-Glutamate + D-Glucosamine 6-phosphate (R00768, EC 2.6.1.16). Catalysed by glutamine---fructose-6-phosphate transaminase (isomerizing): Nitsa_0569.
(2) D-Glucosamine 6-phosphate <=> alpha-D-Glucosamine 1-phosphate. alpha-D-Glucosamine 1-phosphate <=> D-Glucosamine 6-phosphate (R02060, EC 5.4.2.10). Catalysed by phosphoglucosamine mutase: Nitsa_2089.
(3) alpha-D-Glucosamine 1-phosphate <=> N-Acetyl-alpha-D-glucosamine 1-phosphate. Acetyl-CoA + alpha-D-Glucosamine 1-phosphate <=> CoA + N-Acetyl-alpha-D-glucosamine 1-phosphate (R05332, EC 2.3.1.157). Catalysed by bifunctional UDP-N-acetylglucosamine pyrophosphorylase / glucosamine-1-phosphate N-acetyltransferase: Nitsa_0886.
(4) N-Acetyl-alpha-D-glucosamine 1-phosphate <=> UDP-N-acetyl-alpha-D-glucosamine. UTP + N-Acetyl-alpha-D-glucosamine 1-phosphate <=> Diphosphate + UDP-N-acetyl-alpha-D-glucosamine (R00416, EC 2.7.7.23). Catalysed by bifunctional UDP-N-acetylglucosamine pyrophosphorylase / glucosamine-1-phosphate N-acetyltransferase: Nitsa_0886.
(5) UDP-N-acetyl-alpha-D-glucosamine <=> UDP-N-acetyl-3-(1-carboxyvinyl)-D-glucosamine. Phosphoenolpyruvate + UDP-N-acetyl-alpha-D-glucosamine <=> UDP-N-acetyl-3-(1-carboxyvinyl)-D-glucosamine + Orthophosphate (R00660, EC 2.5.1.7). Catalysed by UDP-N-acetylglucosamine 1-carboxyvinyltransferase: Nitsa_1088.
(6) UDP-N-acetyl-3-(1-carboxyvinyl)-D-glucosamine <=> UDP-N-acetylmuramate. UDP-N-acetylmuramate + NAD+ <=> UDP-N-acetyl-3-(1-carboxyvinyl)-D-glucosamine + NADH + H+ (R03191, EC 1.3.1.98). Catalysed by UDP-N-acetylmuramate dehydrogenase: Nitsa_0195. Alternatively: UDP-N-acetylmuramate + NADP+ <=> UDP-N-acetyl-3-(1-carboxyvinyl)-D-glucosamine + NADPH + H+ (R03192, EC 1.3.1.98). Catalysed by UDP-N-acetylmuramate dehydrogenase: Nitsa_0195.

The pathway described above: Metabolic pathways - Nitratifractor salsuginis
KEGG pathway nsa01100
Class: Pathway map
